Nucleotide interconversion in Enterococcus faecium E0120
Subsystem of AGORA2 Enterococcus faecium E0120, a genome-scale metabolic model of Enterococcus faecium E0120, version 2.01. It holds 57 reactions and 33 genes.

- AMP + ATP <=> 2 ADP in the cytosol. Adenylate Kinase (EC 2.7.4.3), encoded by 1138881.3.1472_17.peg or 1138881.3.2664_17.peg.
- AMP + GTP <=> ADP + GDP in the cytosol. Adentylate Kinase (GTP) (EC 2.7.4.10, 2.7.4.4), encoded by 1138881.3.1472_17.peg or 1138881.3.2664_17.peg.
- ATP => 3,5-cyclic AMP(1-) + Diphosphate in the cytosol. Adenylate Cyclase (EC 4.6.1.1), encoded by OGA_RS15470 or OGA_RS15470.
- ADPribose + H2O => AMP + 2 H+ + alpha-D-Ribose 5-phosphate in the cytosol. ADPribose Diphosphatase (EC 3.6.1.13), encoded by OGA_RS12565.
- H2O + adenosine 3,5-bismonophosphate(4-) => AMP + phosphate in the cytosol. 3, 5-Bisphosphate Nucleotidase (EC 3.1.3.7, 3.1.3.97), no gene assigned.
- ATP + Cytidine => ADP + CMP + H+ in the cytosol. ATPcytidine 5-Phosphotransferase (EC 2.7.1.213, 2.7.1.48), encoded by OGA_RS14035.
- Cytidine + GTP => CMP + GDP + H+ in the cytosol. cytidine kinase (GTP) (EC 2.7.1.213, 2.7.1.48), encoded by OGA_RS14035.
- ATP + CMP <=> ADP + CDP in the cytosol. Cytidylate Kinase (CMP) (EC 2.7.4.14, 2.7.4.25), encoded by OGA_RS06835.
- AMP + CTP <=> ADP + CDP in the cytosol. adenylate kinase (CTP), encoded by 1138881.3.1472_17.peg or 1138881.3.2664_17.peg.
- ATP + CDP <=> ADP + CTP in the cytosol. Nucleoside-Diphosphate Kinase (ATP:CDP) (EC 2.7.4.6), encoded by OGA_RS12110.
- CTP + Reduced thioredoxin => dCTP + H2O + Oxidized thioredoxin in the cytosol. ribonucleoside-triphosphate reductase (CTP) (EC 1.17.4.2), encoded by OGA_RS17160.
- AMP + dCTP <=> ADP + dCDP in the cytosol. adenylate kinase (dCTP), encoded by 1138881.3.1472_17.peg or 1138881.3.2664_17.peg.
- ATP + dCMP <=> ADP + dCDP in the cytosol. Cytidylate Kinase (dCMP) (EC 2.7.4.13, 2.7.4.14, 2.7.4.25), encoded by OGA_RS06835.
- ATP + dCDP <=> ADP + dCTP in the cytosol. Nucleoside-Diphosphate Kinase (ATP:dCDP) (EC 2.7.4.6), encoded by OGA_RS12110.
- CDP + Reduced thioredoxin => dCDP + H2O + Oxidized thioredoxin in the cytosol. Ribonucleoside-Diphosphate Reductase (CDP) (EC 1.17.4.1), encoded by OGA_RS15650 and OGA_RS12020 and OGA_RS15655.
- ATP + 2-deoxyadenosine => ADP + dAMP(2-) + H+ in the cytosol. Deoxyadenosine Kinase (EC 2.7.1.145, 2.7.1.74, 2.7.1.76), encoded by (OGA_RS14310 or OGA_RS15175 or OGA_RS12150) and (OGA_RS14310 or OGA_RS15175 or OGA_RS12150).
- ATP + dAMP(2-) <=> ADP + dADP in the cytosol. ATP:AMP Phosphotransferase Ec:2.7.4.11, encoded by OGA_RS13580 or OGA_RS19355.
- AMP + dATP <=> ADP + dADP in the cytosol. adenylate kinase (dATP), encoded by 1138881.3.1472_17.peg or 1138881.3.2664_17.peg.
- dATP + GMP <=> dADP + GDP in the cytosol. guanylate kinase (GMPdATP) (EC 2.7.4.8), encoded by OGA_RS18635 or OGA_RS08735.
- ATP + dADP <=> ADP + dATP in the cytosol. Nucleoside-Diphosphate Kinase (ATP:dADP) (EC 2.7.4.6), encoded by OGA_RS12110.
- ATP + Deoxyuridine => ADP + dUMP + H+ in the cytosol. Deoxyuridine Kinase (ATP:Deoxyuridine) (EC 2.7.1.145, 2.7.1.21), encoded by OGA_RS16360.
- dUMP + 5,10-Methylenetetrahydrofolate => 7,8-Dihydrofolate + dTMP in the cytosol. Thymidylate Synthase (EC 2.1.1.45), encoded by 1138881.3.110_20.peg.
- ATP + dTMP => ADP + dTDP in the cytosol. DTMP Kinase (EC 2.7.4.12, 2.7.4.13, 2.7.4.9), encoded by OGA_RS17120.
- AMP + dTTP <=> ADP + dTDP in the cytosol. adenylate kinase (dTTP), encoded by 1138881.3.1472_17.peg or 1138881.3.2664_17.peg.
- ATP + dTDP <=> ADP + dTTP in the cytosol. Nucleoside-Diphosphate Kinase (ATP:dTDP) (EC 2.7.4.6), encoded by OGA_RS12110.
- Deoxyuridine + phosphate <=> 2-Deoxy-D-ribose 1-phosphate + uracil in the cytosol. Deoxyuridine Phosphorylase (EC 2.4.2.1, 2.4.2.2, 2.4.2.3, 2.4.2.4), encoded by (OGA_RS13425 or OGA_RS13430) or OGA_RS13385.
- ATP + GDP <=> ADP + GTP in the cytosol. Nucleoside-Diphosphate Kinase (ATP:GDP) (EC 2.7.4.6), encoded by OGA_RS12110.
- ATP + UDP <=> ADP + UTP in the cytosol. Nucleoside-Diphosphate Kinase (ATP:UDP) (EC 2.7.4.6), encoded by 1138881.3.1205_16.peg.
- ATP + Ammonium + UTP => ADP + CTP + 2 H+ + phosphate in the cytosol. CTP Synthase (NH3) (EC 6.3.4.2), encoded by OGA_RS17010.
- Cytidine + UTP => CMP + H+ + UDP in the cytosol. UTPcytidine 5-phosphotransferase (EC 2.7.1.48), encoded by OGA_RS14035.
- Reduced thioredoxin + UTP => dUTP + H2O + Oxidized thioredoxin in the cytosol. ribonucleoside-triphosphate reductase (UTP) (EC 1.17.4.2), encoded by OGA_RS17160.
- AMP + dUTP <=> ADP + dUDP in the cytosol. adenylate kinase (dUTP), encoded by 1138881.3.1472_17.peg or 1138881.3.2664_17.peg.
- ATP + dUDP <=> ADP + dUTP in the cytosol. Nucleoside-Diphosphate Kinase (ATP:dUDP) (EC 2.7.4.6), encoded by OGA_RS12110.
- AMP + UTP <=> ADP + UDP in the cytosol. Uridine triphosphate:AMP phosphotransferase (EC 2.7.4.10), encoded by 1138881.3.1472_17.peg or 1138881.3.2664_17.peg.
- Adenosine + phosphate <=> Adenine + alpha-D-Ribose 1-phosphate in the cytosol. Purine-Nucleoside Phosphorylase (Adenosine) (EC 2.4.2.1), encoded by OGA_RS13425 or OGA_RS13430.
- Adenine + H2O + H+ => Hypoxanthine + Ammonium in the cytosol. adenine deaminase (EC 3.5.4.2), encoded by OGA_RS15275.
- phosphate + xanthosine <=> alpha-D-Ribose 1-phosphate + Xanthine in the cytosol. Purine-Nucleoside Phosphorylase (Xanthosine) (EC 2.4.2.-, 2.4.2.1), encoded by OGA_RS13430 or OGA_RS13425.
- ADP + Reduced thioredoxin => dADP + H2O + Oxidized thioredoxin in the cytosol. Ribonucleoside-Diphosphate Reductase (ADP) (EC 1.17.4.1), encoded by OGA_RS15650 and OGA_RS12020 and OGA_RS15655.
- GDP + Reduced thioredoxin => dGDP + H2O + Oxidized thioredoxin in the cytosol. Ribonucleoside-Diphosphate Reductase (GDP) (EC 1.17.4.1), encoded by OGA_RS15650 and OGA_RS12020 and OGA_RS15655.
- AMP + dGTP <=> ADP + dGDP in the cytosol. adenylate kinase (dGTP), encoded by 1138881.3.1472_17.peg or 1138881.3.2664_17.peg.
- ATP + dGMP <=> ADP + dGDP in the cytosol. Deoxyguanylate Kinase (dGMP:ATP) (EC 2.7.4.12, 2.7.4.13, 2.7.4.8), encoded by OGA_RS08735 or OGA_RS18635.
- ATP + dGDP <=> ADP + dGTP in the cytosol. Nucleoside-Diphosphate Kinase (ATP:dGDP) (EC 2.7.4.6), encoded by OGA_RS12110.
- dGTP + H2O => Deoxyguanosine + triphosphate(5-) in the cytosol. Nucleoside triphosphate tripolyhydrolase (EC 3.1.5.1), encoded by OGA_RS11525.
- ATP + Deoxyguanosine => ADP + dGMP + H+ in the cytosol. ATP:Deoxyguanosine 5-Phosphotransferase (EC 2.7.1.113), encoded by (OGA_RS14310 or OGA_RS12150 or OGA_RS15175) and (OGA_RS12150 or OGA_RS15175 or OGA_RS14310).
- AMP + triphosphate(5-) <=> ADP + Diphosphate in the cytosol. adenylate kinase (Inorganic triphosphate) (EC 2.7.4.3), encoded by OGA_RS19355 or OGA_RS13580.
- Reduced thioredoxin + UDP => dUDP + H2O + Oxidized thioredoxin in the cytosol. Ribonucleoside-Diphosphate Reductase (UDP) (EC 1.17.4.1), encoded by OGA_RS15650 and OGA_RS15655 and OGA_RS12020.
- ATP + Reduced thioredoxin => dATP + H2O + Oxidized thioredoxin in the cytosol. ribonucleoside-triphosphate reductase (ATP) (EC 1.17.4.2), encoded by OGA_RS17160.
- GTP + Reduced thioredoxin => dGTP + H2O + Oxidized thioredoxin in the cytosol. ribonucleoside-triphosphate reductase (GTP) (EC 1.17.4.2), encoded by OGA_RS17160.
- ATP + Thymidine => ADP + dTMP + H+ in the cytosol. Thymidine Kinase (ATP:Thymidine) (EC 2.7.1.145, 2.7.1.21), encoded by OGA_RS16360.
- ATP + UMP => ADP + UDP in the cytosol. uridylate kinase (UMP) (EC 2.7.4.22), encoded by 1138881.3.810_15.peg.
- L-aspartate + GTP + IMP => N6-(1,2-Dicarboxyethyl)-AMP + GDP + 2 H+ + phosphate in the cytosol. Adenylosuccinate Synthase (EC 6.3.4.4), encoded by 1138881.3.1399.peg.
- Cytidine + ITP(3-) => CMP + H+ + IDP(3-) in the cytosol. ITPcytidine 5-phosphotransferase (EC 2.7.4.14), encoded by OGA_RS06835.
- ATP + IDP(3-) <=> ADP + ITP(3-) in the cytosol. Nucleoside-Diphosphate Kinase (ATP:IDP) (EC 2.7.4.6), encoded by OGA_RS12110.
- ATP + GMP <=> ADP + GDP in the cytosol. Guanylate Kinase (GMP:ATP) (EC 2.7.4.8), encoded by OGA_RS18635 or OGA_RS08735.
- GMP + 2 H+ + NADPH => IMP + NADP+ + Ammonium in the cytosol. GMP Reductase (EC 1.7.1.7), encoded by 1138881.3.280.peg.
- H2O + IMP + NAD+ => H+ + NADH + Xanthosine 5-phosphate in the cytosol. IMP Dehydrogenase (EC 1.1.1.205), encoded by 1138881.3.1427_19.peg.
- ATP + L-glutamine + H2O + Xanthosine 5-phosphate => AMP + L-glutamate + GMP + 2 H+ + Diphosphate in the cytosol. GMP Synthase (EC 6.3.5.2), encoded by 1138881.3.1373_17.peg.